One subsystem of blankName (saracardoso/Metabolic_Models), a genome-scale metabolic model of Homo sapiens: 28 reactions and 10 genes.

- H+ + NADPH + O2 + vitamin D3 => calcidiol + H2O + NADP+ in the mitochondria. MAR02117 (EC 1.14.13.-), encoded by CYP2E1 or CYP27A1. PMID 7937829. KEGG R03611. Closed in the default model.
- calcidiol + H+ + NADPH + O2 => (24R)-24,25-dihydroxycalciol + H2O + NADP+ in the mitochondria. MAR02138 (EC 1.14.13.126), encoded by CYP24A1. PMID 12466393, 12485911.
- (24R)-24,25-dihydroxycalciol + H+ + NADH + O2 => calcitetrol + H2O + NAD+ in the mitochondria. MAR02140 (EC 1.14.13.126), encoded by CYP24A1. Closed in the default model.
- calcitetrol + H+ + NADPH + O2 => 24-oxo-1alpha,25-dihydroxyvitamin D3 + 2 H2O + NADP+ in the mitochondria. MAR02143 (EC 1.14.13.-), encoded by COQ6 or CYP2E1 or CYP4V2.
- 24-oxo-1alpha,25-dihydroxyvitamin D3 + H+ + NADPH + O2 => 24-oxo-1alpha,23,25-trihydroxyvitamin D3 + H2O + NADP+ in the mitochondria. MAR02145 (EC 1.14.13.-), encoded by COQ6 or CYP2E1 or CYP4V2. PMID 11012668. MetaNetX MNXR103763.
- (24R)-24,25-dihydroxycalciol + H+ + NADPH + O2 => calcitetrol + H2O + NADP+ in the mitochondria. MAR08006, no gene assigned. Closed in the default model.
- (24R)-24,25-dihydroxycalciol + H+ + NADH + O2 => 23S,25,26-trihydroxyvitamin D3 + H2O + NAD+ in the mitochondria. RE1309M (EC 3.4.24.16), encoded by CYP24A1. PMID 11012668. MetaNetX MNXR103507.
- 23S,25,26-trihydroxyvitamin D3 + O2 => 25-hydroxyvitamin D3-26,23-lactol + H2O2 in the mitochondria. MAR02134 (EC 1.14.13.-), encoded by COQ6 or CYP2E1 or CYP4V2. PMID 11012668. MetaNetX MNXR103508.
- 25-hydroxyvitamin D3-26,23-lactol + O2 => 25-hydroxyvitamin D3-26,23-lactone + H2O2 in the mitochondria. MAR02136 (EC 1.14.13.-), encoded by COQ6 or CYP2E1 or CYP4V2. PMID 11012668. MetaNetX MNXR103509.
- calcidiol + H+ + NADPH + O2 => calcitriol + H2O + NADP+ in the mitochondria. MAR08008, encoded by LRP2 and CUBN and CYP27B1 and GC. KEGG R03610; MetaNetX MNXR94738. Closed in the default model.
- 23s,25-dihydroxyvitamin D3 + H2O + NADP+ => calcidiol + H+ + NADPH + O2 in the mitochondria. MAR02130 (EC 1.14.13.-), encoded by COQ6 or CYP2E1 or CYP4V2. PMID 11012668. MetaNetX MNXR103505. Closed in the default model.
- 23s,25-dihydroxyvitamin D3 + H+ + NADH + O2 => 23S,25,26-trihydroxyvitamin D3 + H2O + NAD+ in the mitochondria. MAR02132 (EC 1.14.13.-), encoded by COQ6 or CYP2E1 or CYP4V2. PMID 11012668. MetaNetX MNXR103507. Closed in the default model.
- H+ + NADPH + O2 + vitamin D2 => 25-hydroxyvitamin D2 + H2O + NADP+ in the mitochondria. MAR07996 (EC 1.14.13.15), encoded by CYP27A1. MetaNetX MNXR105200.
- 25-hydroxyvitamin D2 + H+ + NADPH + O2 => 24R,25-dihyoxyvitamin D2 + H2O + NADP+ in the mitochondria. MAR07999 (EC 1.14.13.126), encoded by CYP24A1.
- 25-hydroxyvitamin D2 + H+ + NADPH + O2 => 1-alpha,25-dihydroxyvitamin D2 + H2O + NADP+ in the mitochondria. MAR08004, encoded by LRP2 and CUBN and CYP27B1 and GC. MetaNetX MNXR94740. Closed in the default model.
- previtamin D3 => provitamin D3 in the cytosol. MAR08011, no gene assigned. MetaNetX MNXR103353. Closed in the default model.
- provitamin D3 => vitamin D3 in the cytosol. MAR02114, no gene assigned. KEGG R03311; MetaNetX MNXR125322.
- H+ + NADPH + O2 + vitamin D3 => calcidiol + H2O + NADP+ in the cytosol. MAR02115 (EC 1.14.13.159), encoded by CYP2R1. PMID 15465040, 7937829. KEGG R03611; MetaNetX MNXR96979. Closed in the default model.
- calcidiol + H+ + NADPH + O2 => calcitriol + H2O + NADP+ in the cytosol. MAR02118 (EC 1.14.13.13), encoded by LRP2 and CUBN and CYP27B1 and GC. PMID 11856765, 12855575. KEGG R03610; MetaNetX MNXR124828. Closed in the default model.
- calcidiol + H+ + NADPH + O2 => 23s,25-dihydroxyvitamin D3 + H2O + NADP+ in the cytosol. MAR02129 (EC 1.14.13.-), encoded by COQ6 or CYP2E1 or CYP4V2. PMID 11012668. MetaNetX MNXR103505.
- 23s,25-dihydroxyvitamin D3 + H+ + NADH + O2 => 23S,25,26-trihydroxyvitamin D3 + H2O + NAD+ in the cytosol. MAR02131 (EC 1.14.13.-), encoded by COQ6 or CYP2E1 or CYP4V2. PMID 11012668. MetaNetX MNXR103506.
- 23S,25,26-trihydroxyvitamin D3 + O2 => 25-hydroxyvitamin D3-26,23-lactol + H2O2 in the cytosol. MAR02133 (EC 1.14.13.-), encoded by COQ6 or CYP2E1 or CYP4V2. PMID 11012668. MetaNetX MNXR103508.
- 25-hydroxyvitamin D3-26,23-lactol + O2 => 25-hydroxyvitamin D3-26,23-lactone + H2O2 in the cytosol. MAR02135 (EC 1.14.13.-), encoded by COQ6 or CYP2E1 or CYP4V2. PMID 11012668. MetaNetX MNXR103509.
- calcidiol + H+ + NADPH + O2 => (24R)-24,25-dihydroxycalciol + H2O + NADP+ in the cytosol. MAR02137 (EC 1.14.13.126), encoded by CYP24A1. PMID 12466393, 12485911. MetaNetX MNXR94736.
- (24R)-24,25-dihydroxycalciol + H+ + NADH + O2 => calcitetrol + H2O + NAD+ in the cytosol. MAR02139 (EC 1.14.13.126), encoded by CYP24A1.
- calcitetrol + H+ + NADPH + O2 => 24-oxo-1alpha,25-dihydroxyvitamin D3 + 2 H2O + NADP+ in the cytosol. MAR02142 (EC 1.14.13.-), encoded by COQ6 or CYP2E1 or CYP4V2.
- 24-oxo-1alpha,25-dihydroxyvitamin D3 + H+ + NADPH + O2 => 24-oxo-1alpha,23,25-trihydroxyvitamin D3 + H2O + NADP+ in the cytosol. MAR02144 (EC 1.14.13.-), encoded by COQ6 or CYP2E1 or CYP4V2. PMID 11012668. MetaNetX MNXR103763.
- previtamin D3 => vitamin D3 in the cytosol. MAR08014, no gene assigned. MetaNetX MNXR105197. Closed in the default model.

Genes: CYP2R1, CYP2E1, CYP27A1, LRP2, CUBN, CYP27B1, GC, COQ6, CYP4V2, CYP24A1

Subsystem: Vitamin D metabolism